Pentose and glucuronate interconversions in Escherichia coli O157 H7 str 2149
Subsystem of AGORA2 Escherichia coli O157 H7 str 2149, a genome-scale metabolic model of Escherichia coli O157 H7 str 2149, version 2.01. It holds 14 reactions and 14 genes.

1. arabinose-5-phosphate isomerase, EC 5.3.1.13
   D-ribulose 5-phosphate(2-) <-> D-Arabinose 5-phosphate  (cytosol)
   Genes: A4C44_RS03215

2. altronate hydrolase, EC 4.2.1.7
   D-Altronate -> 2-Dehydro-3-deoxy-D-gluconate + H2O  (cytosol)
   Genes: A4C44_RS03765

3. 2-dehydro-3-deoxygluconokinase, EC 2.7.1.178, 2.7.1.45
   2-Dehydro-3-deoxy-D-gluconate + ATP -> 2-Dehydro-3-deoxy-D-gluconate 6-phosphate + ADP + H+  (cytosol)
   Genes: A4C44_RS01465

4. L-arabinose isomerase, EC 5.3.1.4
   L-arabinose <-> L-Ribulose  (cytosol)
   Genes: A4C44_RS23620

5. glucuronate isomerase (D-glucuronate), EC 5.3.1.12
   D-glucuronate <-> D-Fructuronate  (cytosol)
   Genes: A4C44_RS03760

6. Mannonate oxidoreductase, EC 1.1.1.57
   D-Mannonate + NAD+ <-> D-Fructuronate + H+ + NADH  (cytosol)
   Genes: A4C44_RS13600 or A4C44_RS24415

7. glucuronate isomerase (D-galacturonate), EC 5.3.1.12
   D-Galacturonate <-> D-Tagaturonate  (cytosol)
   Genes: A4C44_RS03760

8. tagaturonate reductase, EC 1.1.1.58
   D-Altronate + NAD+ <-> H+ + NADH + D-Tagaturonate  (cytosol)
   Genes: A4C44_RS13725

9. 3-keto-L-gulonate 6-phosphate decarboxylase, EC 4.1.1.85
   3-keto-L-gulonate-6-phosphate + H+ -> CO2 + L-Xylulose 5-phosphate  (cytosol)
   Genes: A4C44_RS24980

10. L-ribulose-5-phosphate 3-epimerase, EC 5.1.3.22, 5.-.-.-
   L-Ribulose 5-phosphate <-> L-Xylulose 5-phosphate  (cytosol)
   Genes: A4C44_RS24975

11. D-mannonate hydrolyase, EC 4.2.1.8
   D-Mannonate -> 2-Dehydro-3-deoxy-D-gluconate + H2O  (cytosol)
   Genes: A4C44_RS24420

12. L-ribulose-phosphate 4-epimerase, EC 5.1.3.4
   L-Ribulose 5-phosphate <-> D-xylulose 5-phosphate(2-)  (cytosol)
   Genes: A4C44_RS23625

13. Rhamnulokinase, EC 2.7.1.5
   ATP + L-xylulose <-> ADP + H+ + L-Xylulose 1-phosphate  (cytosol)
   Genes: A4C44_RS26705

14. xylose isomerase, EC 5.3.1.5
   aldehydo-D-xylose <-> D-xylulose  (cytosol)
   Genes: A4C44_RS01220

Genes: A4C44_RS03215, A4C44_RS03765, A4C44_RS23620, A4C44_RS01465, A4C44_RS03760, A4C44_RS24980, A4C44_RS13600, A4C44_RS24415, A4C44_RS24420, A4C44_RS24975, A4C44_RS23625, A4C44_RS26705, A4C44_RS13725, A4C44_RS01220